SRR9205621.asm1 (Gibbons-Lab/2021_microbiome_course_data): genome-scale metabolic model of an organism or community that the file does not name
File SRR9205621.asm1.xml.gz in the GitHub repository Gibbons-Lab/2021_microbiome_course_data.
Description: This model was built with CarveMe version 1.5.1

The model has 2009 reactions, 1245 metabolites and 538 genes. Metabolites by compartment: cytosol 823, periplasm 218, extracellular space 204.
The model file names no subsystems; reactions are grouped by the subsystem or pathway that their identifiers have in BiGG, VMH, KEGG or MetaCyc, so a group may be only a fragment of its pathway.

Subsystems (reactions, genes):
- Exchange and demand reactions: 197, 0
- Transport, Inner Membrane: 159, 49
- Transport: 107, 56
- Nucleotide Salvage Pathway: 103, 47
- Glycerophospholipid metabolism: 94, 12
- Alternate Carbon Metabolism: 92, 76
- Cofactor and Prosthetic Group Biosynthesis: 91, 79
- PHAs Metabolism: 72, 3
- Transport, Outer Membrane Porin: 69, 2
- Inorganic Ion Transport and Metabolism: 50, 36
- Nucleotide Metabolism: 46, 19
- Cell Envelope Biosynthesis: 45, 29
- Transport, extracellular: 34, 20
- Amino Acid Metabolism: 30, 20
- Glycolysis / Gluconeogenesis: 29, 37
- Purine and Pyrimidine Biosynthesis: 28, 29
- Reactions with no subsystem: 27, 21
- Arginine and proline metabolism: 26, 23
- Transport, Outer Membrane: 23, 7
- Methionine Metabolism: 23, 12
- Oxidative Phosphorylation: 23, 26
- Histidine metabolism: 21, 15
- Pyruvate metabolism: 20, 26
- Valine, leucine, and isoleucine metabolism: 20, 15
- Tyrosine, Tryptophan, and Phenylalanine Metabolism: 18, 19
- Butanoate metabolism: 17, 13
- Murein Recycling: 17, 9
- Pyrimidine metabolism: 17, 5
- Folate Metabolism: 16, 15
- Transport, solvent extrusion: 16, 7
- Threonine and Lysine Metabolism: 16, 21
- Fatty Acid Metabolism: 16, 6
- Cofactor and Prosthetic Group Metabolism: 16, 19
- Cysteine Metabolism: 15, 16
- Glycine and Serine Metabolism: 14, 15
- Membrane Lipid Metabolism: 13, 9
- Amino acids and related molecules: 13, 12
- Citric Acid Cycle: 12, 12
- Pentose phosphate pathway: 12, 10
- Xenobiotic tolerance: 11, 3
- Nucleotides and nucleic acids: 10, 6
- ATP-driven transport: 10, 4
- Starch and sucrose metabolism: 10, 11
- Alanine and Aspartate Metabolism: 9, 10
- Murein Biosynthesis: 9, 5
- Central Metabolism: 8, 13
- Purine metabolism: 8, 6
- Polyprenyl Metabolism: 8, 4
- Glutamate metabolism: 8, 10
- Metabolite Repair: 8, 1
- Lysine biosynthesis: 7, 6
- Glycine, serine and threonine metabolism: 7, 9
- Fructose and mannose metabolism: 6, 4
- Folate biosynthesis: 6, 3
- NAD Metabolism: 6, 7
- Valine, leucine and isoleucine degradation: 6, 3
- Iron uptake and metabolism: 6, 4
- Lipid Metabolism: 6, 4
- Lipids: 5, 6
- Fatty Acid Degradation: 5, 6
- Nucleotides: 5, 2
- Nitrogen metabolism: 5, 4
- Methylglyoxal Metabolism: 5, 7
- Pyrimidine catabolism: 5, 2
- Fatty acid activation: 5, 5
- Carbohydrates and related molecules: 5, 4
- Anaplerotic Reactions: 5, 5
- Pentose and glucuronate interconversions: 4, 2
- Propanoate metabolism: 4, 2
- Selenoamino acid metabolism: 4, 3
- Transport, ABC system: 4, 5
- Alginate biosynthesis: 4, 2
- Aromatic Compound degradation: 4, 2
- Heavy Metal Tolerance: 4, 2
- Redox Metabolism: 4, 4
- Galactose metabolism: 4, 3
- Fatty acid synthesis: 4, 6
- Terpenoid backbone biosynthesis: 4, 3
- Xylan Metabolism: 4, 2
- Carbohydrate Metabolism: 3, 2
- Amino acid metabolism: Valine, Leucine and Isoleucine biosynthesis: 3, 2
- Riboflavin metabolism: 3, 4
- Energy Production and Conversion: 3, 3
- Purine metabolism (De novo): 3, 4
- Phenylalanine, tyrosine and tryptophan biosynthesis: 3, 2
- Secondary transporters: 3, 3
- Alternate Carbon and Nitrogen source, D Amino acids Metabolism: 3, 1
- Glyoxylate and dicarboxylate metabolism: 3, 4
- One carbon pool by folate: 3, 5
- Stickland Reaction: 3, 2
- Channel-type facilitator: 3, 6
- Cell Wall/Membrane/Envelope Metabolism: 3, 3
- TCA cycle: 3, 5
- Alternate Carbon: 2, 1
- Pantothenate and CoA biosynthesis: 2, 2
- Transport of unknown mechanism: 2, 0
- beta-Alanine metabolism: 2, 3
- Sulfur metabolism: 2, 1
- Nicotinate and nicotinamide metabolism: 2, 1
- ROS Detoxification: 2, 3
- Energy Metabolism: 2, 3
- Glucan Metabolism: 2, 2
- Mannan Metabolism: 2, 1
- Biomass and maintenance functions: 2, 2
- Gluconeogenesis: 2, 1
- Aminosugar metabolism: 2, 3
- Urea cycle and metabolism of amino groups: 1, 0
- PHB byosynthesis: 1, 1
- Aminosugars metabolism: 1, 0
- Alternate Carbon, Butanediol Metabolism: 1, 1
- Amino acid metabolism: Cysteine and Methionine metabolism: 1, 1
- IMP Biosynthesis: 1, 2
- Glycerolipid metabolism: 1, 3
- Ubiquinone Biosynthesis: 1, 1
- Cofactor and Prosthetic Group Biosynthesis, Pantothenate and CoA Biosynthesis: 1, 1
- Urea cycle/amino group metabolism: 1, 1
- Cell Envelope Biosynthesis, Cellulose Metabolism: 1, 1
- Other Amino Acid Metabolism: 1, 2
- Other function: 1, 1
- Membrane bioenergetics: 1, 2
- Cholesterol metabolism: 1, 3
- Putative Transporters: 1, 1
- Glyoxylate Metabolism: 1, 1
- Photorespiration/Glyoxylate Degredation: 1, 1
- Glutathione metabolism: 1, 2
- Teichoic acid biosynthesis: 1, 1
- Sulfite metabolism: 1, 0
- Citrate cycle (TCA cycle): 1, 1
- Fatty acid elongation: 1, 5
- Laminarine Metabolism: 1, 2
- Lysine metabolism: 1, 1
- Cofactor and Prosthetic Group Biosynthesis, Terpenoid backbone biosynthesis: 1, 1
- Inositol phosphate metabolism: 1, 0
- Cofactor biosynthesis: Folate biosynthesis: 1, 2
- Other: 1, 0
- NO3 transport: 1, 0
- Nitrite metabolism: 1, 1
- Ubiquinone and other terpenoid-quinone biosynthesis: 1, 0
- Vitamin B6 metabolism: 1, 0
- Aromatic Compounds Degradation, Phenylacetyl CoA Catabolom: 1, 0
- Vitamins and Cofactor Biosynthesis: 1, 1
- CoA Biosynthesis: 1, 1
- Translation: 1, 1
- PEP-dependent transporter: 1, 1
- Glycogen and sucrose metabolism: 1, 1
- Thiamine metabolism: 1, 0
- Tryptophan metabolism: 1, 2
- Peptidoglycan Metabolism: 1, 1

Biomass reaction Biomass reaction: 0.000223 10-Formyltetrahydrofolate + 0.513689 L-Alanine + 0.000223 S-Adenosyl-L-methionine + 0.295792 L-Arginine + 0.241055 L-Asparagine + 0.241055 L-Aspartate + 54.1248 ATP + 0.005205 Calcium + 0.005205 Chloride + 0.000576 Coenzyme A + 0.0001 Co2+ + 0.133508 CTP + 0.000709 Copper + 0.09158 L-Cysteine + 0.026166 DATP + 0.027017 DCTP + 0.027017 DGTP + 0.026166 DTTP + 0.000223 Flavin adenine dinucleotide oxidized + 0.006715 Fe2+ + 0.007808 Iron (Fe3+) + 0.26316 L-Glutamine + 0.26316 L-Glutamate + 0.612638 Glycine + 0.215096 GTP + 48.6015 H2O + 0.094738 L-Histidine + 0.290529 L-Isoleucine + 0.195193 Potassium + 0.450531 L-Leucine + 0.343161 L-Lysine + 0.153686 L-Methionine + 0.008675 Magnesium + 0.000223 5,10-Methylenetetrahydrofolate + 0.000691 Manganese + 0.0001 Menaquinol 8 + 0.001831 Nicotinamide adenine dinucleotide + 0.000447 Nicotinamide adenine dinucleotide phosphate + 0.185265 L-Phenylalanine + 0.221055 L-Proline + 0.000223 Pyridoxal 5'-phosphate + 0.000223 Riboflavin C17H20N4O6 + 0.215792 L-Serine + 0.004338 Sulfate + 0.000223 5,6,7,8-Tetrahydrofolate + 0.000223 Thiamine diphosphate + 0.253687 L-Threonine + 0.056843 L-Tryptophan + 0.137896 L-Tyrosine + 0.1 Undecaprenyl-diphospho-N-acetylmuramoyl-(N-acetylglucosamine)-L-ala-D-glu-meso-2,6-diaminopimeloyl-D-ala-D-ala + 0.144104 UTP + 0.423162 L-Valine + 0.000341 Zinc => 53.95 ADP + 53.95 H+ + 53.9457 Phosphate + 0.773903 Diphosphate